One subsystem of AGORA2 Bacillus cereus LCT BC244, a genome-scale metabolic model of Bacillus cereus LCT BC244, version 2.01: 13 reactions and 23 genes.

reaction | equation | compartment | EC | gene rule | PMID
2-Hydroxy-3-oxoadipate glyoxylate-lyase (carboxylating) | 2-Hydroxy-3-oxoadipate + CO2 <-> 2-Oxoglutarate + glyoxylate + H+ | cytosol | - | WP_001059237.1 or UWI_RS0100615 | -
glu-L[c]:ferredoxin oxidoreductase (transaminating) | Oxidized ferredoxin + 2 L-glutamate <-> 2-Oxoglutarate + Reduced ferredoxin + L-glutamine | cytosol | 1.4.7.1 | 1163722.3.1295_5.peg | -
Glyoxylate Oxidase | glyoxylate + H2O + NAD+ -> 2 H+ + NADH + oxalate(2-) | cytosol | - | WP_000716452.1 or UWI_RS0117765 or UWI_RS0107505 or WP_000116809.1 | -
Glyoxylate:NADP+ oxidoreductase (CoA-oxalylating) | CoA + glyoxylate + NADP+ <-> NADPH + oxalyl-CoA | cytosol | - | WP_001081130.1 | -
Glyoxylate synthase, reversible | CoA + H+ + L-malate <-> Acetyl-CoA + glyoxylate + H2O | cytosol | 2.3.3.9 | 1163722.3.3616_44.peg | -
Glycolate dehydrogenase (NAD) | glyoxylate + H+ + NADH -> glycolate + NAD+ | cytosol | 1.1.1.26 | ((UWI_RS0117120 or UWI_RS0123975) and (UWI_RS0123975 or UWI_RS0117120)) or (UWI_RS0123975 or UWI_RS0117120) | -
Glycolate oxidase | glycolate + O2 -> glyoxylate + Hydrogen peroxide | cytosol | 1.1.3.15 | WP_000209638.1 or (UWI_RS0117710 and unknown gene) | -
Glycolate Dehydrogenase (NADP) | glyoxylate + H+ + NADPH -> glycolate + NADP+ | cytosol | 1.1.1.79 | (UWI_RS0117120 or UWI_RS0123975) and (UWI_RS0123975 or UWI_RS0117120) | -
(R)-3-Hydroxybutanoyl-CoA:NADP+ oxidoreductase | (R)-3-hydroxybutanoyl-CoA(4-) + NADP+ <-> Acetoacetyl-CoA + H+ + NADPH | cytosol | - | (UWI_RS0117610 or WP_000250412.1) or (UWI_RS0117610 or WP_000250412.1) | -
Formate Dehydrogenase | Formate + NAD+ -> CO2 + NADH | cytosol | 1.2.1.2 | (UWI_RS0126065 or UWI_RS0107410) or (UWI_RS0107425 or UWI_RS0126060) | -
Phosphoglycolate Phosphatase | 2-phosphonatoglycolate(3-) + H2O -> glycolate + phosphate | cytosol | 3.1.3.18 | WP_001024252.1 or WP_000288833.1 or UWI_RS0113495 | -
tartronate semialdehyde reductase irreversible | 2-Hydroxy-3-oxopropanoate + H+ + NADH -> D-glycerate + NAD+ | cytosol | - | UWI_RS0104920 or UWI_RS0104920 | -
tartronate semialdehyde reductase, NADP | 2-Hydroxy-3-oxopropanoate + H+ + NADPH <-> D-glycerate + NADP+ | cytosol | 1.1.1.60 | UWI_RS0104920 or UWI_RS0104920 | -

Genes: WP_001059237.1, UWI_RS0100615, UWI_RS0117610, WP_000250412.1, UWI_RS0126065, UWI_RS0107410, UWI_RS0107425, UWI_RS0126060, 1163722.3.1295_5.peg, WP_000716452.1, UWI_RS0117765, UWI_RS0107505, WP_000116809.1, WP_001081130.1, 1163722.3.3616_44.peg, UWI_RS0117120, UWI_RS0123975, WP_000209638.1, UWI_RS0117710, WP_001024252.1, WP_000288833.1, UWI_RS0113495, UWI_RS0104920

Subsystem: Glyoxylate and dicarboxylate metabolism